2702.164 (emmamglass/bacterialvaginosis_interactions): Fructose and mannose metabolism
Organism: Gardnerella vaginalis
8 reactions and 8 genes.
The model file names no subsystems; reactions are grouped by the subsystem or pathway that their identifiers have in BiGG, VMH, KEGG or MetaCyc, so a group may be only a fragment of its pathway.
Identifiers like marf:CJ739_2575 are KEGG genes, often of other species, which seem to stand in for this genome's matching genes.

- Levan + H2O ⇌ D-Fructose in the cytosol. beta-D-Fructan fructohydrolase (EC 3.2.1.80), encoded by marf:CJ739_2575.
- ATP + D-Fructose ⇌ ADP + H+ + 6-O-phosphonato-beta-D-fructofuranose in the cytosol. ATP:D-fructose 6-phosphotransferase (EC 2.7.1.1, 2.7.1.4), encoded by gvh:HMPREF9231_0350.
- L-Fuculose1-phosphate ⇌ Glycerone-phosphate + L-Lactaldehyde in the cytosol. L-Fuculose-1-Phosphate Lactaldehyde-Lyase (EC 4.1.2.17), encoded by rpne:NCTC8284_00979.
- D-fructose-1-phosphate ⇌ D-Glyceraldehyde + Glycerone-phosphate in the cytosol. D-Fructose 1-phosphate D-glyceraldehyde-3-phosphate-lyase (EC 4.1.2.13), encoded by gvg:HMPREF0421_20056.
- L-Fucose + NAD ⇌ L-Fucono-1,5-lactone + NADH + H+ in the cytosol. L-fucose:NAD+ 1-oxidoreductase (EC 1.1.1.122), encoded by gvg:HMPREF0421_20694.
- D-Mannose1-phosphate + GTP → GDP-mannose + PPi in the cytosol. Mannose-1-Phosphate Guanylyltransferase (EC 2.7.7.13), encoded by ful:C4N20_04100.
- D-Mannose1-phosphate ⇌ D-mannose-6-phosphate in the cytosol. D-Mannose 6-phosphate 1,6-phosphomutase (EC 5.4.2.8), encoded by actz:CWT12_07370.
- L-Fuconate → 2-Dehydro-3-deoxy-L-fuconate + H2O in the cytosol. L-Fuconate hydro-lyase (EC 4.2.1.68), encoded by gvg:HMPREF0421_20695.

Genes: marf:CJ739_2575, rpne:NCTC8284_00979, gvg:HMPREF0421_20694, ful:C4N20_04100, gvg:HMPREF0421_20056, actz:CWT12_07370, gvg:HMPREF0421_20695, gvh:HMPREF9231_0350